KBase model GCF_000219805.1: Transport, Inner Membrane
Organism: Weissella koreensis KACC 15510
29 reactions and 30 genes.
The model file names no subsystems; reactions are grouped by the subsystem or pathway that their identifiers have in BiGG, VMH, KEGG or MetaCyc, so a group may be only a fragment of its pathway.

reaction | equation | compartment | EC | gene rule | PMID
D-glucosamine transport via PEP:Pyr PTS | Phosphoenolpyruvate [cytosol] + GLUM [extracellular space] ⇌ Pyruvate [cytosol] + D-Glucosamine phosphate [cytosol] | several | - | ptsP | -
D-fructose transport via PEP:Pyr PTS | Phosphoenolpyruvate [cytosol] + D-Fructose [extracellular space] ⇌ Pyruvate [cytosol] + D-fructose-1-phosphate [cytosol] | several | - | ptsP | -
mannitol transport via PEP:Pyr PTS | Phosphoenolpyruvate [cytosol] + D-Mannitol [extracellular space] ⇌ Pyruvate [cytosol] + D-mannitol-1-phosphate [cytosol] | several | - | ptsP | -
maltose transport via PEP:Pyr PTS | Phosphoenolpyruvate [cytosol] + Maltose [extracellular space] ⇌ Pyruvate [cytosol] + maltose-6-phosphate [cytosol] | several | - | ptsP | -
sucrose transport via PEP:Pyr PTS | Phosphoenolpyruvate [cytosol] + Sucrose [extracellular space] ⇌ Pyruvate [cytosol] + 6-Phosphosucrose [cytosol] | several | - | ptsP | -
Galactitol transport via PEP:Pyr PTS | Phosphoenolpyruvate [cytosol] + Dulcose [extracellular space] ⇌ Pyruvate [cytosol] + Galactitol 1-phosphate [cytosol] | several | - | ptsP | -
N-Acetyl-D-glucosamine transport via PEP:Pyr PTS | Phosphoenolpyruvate [cytosol] + N-Acetyl-D-glucosamine [extracellular space] ⇌ Pyruvate [cytosol] + N-Acetyl-D-glucosamine 6-phosphate [cytosol] | several | - | ptsP | -
arbutin transport via PEP:Pyr PTS | Phosphoenolpyruvate [cytosol] + Ursin [extracellular space] ⇌ Pyruvate [cytosol] + Arbutin-6P [cytosol] | several | - | ptsP | -
D-sorbitol transport via PEP:Pyr PTS | Phosphoenolpyruvate [cytosol] + Sorbitol [extracellular space] ⇌ Pyruvate [cytosol] + Sorbitol 6-phosphate [cytosol] | several | - | ptsP | -
D-mannose transport via PEP:Pyr PTS | Phosphoenolpyruvate [cytosol] + D-Mannose [extracellular space] ⇌ Pyruvate [cytosol] + D-mannose-6-phosphate [cytosol] | several | - | WKK_RS01785 or (WKK_RS01795 and ptsP and WKK_RS01790) | -
D-glucose transport via PEP:Pyr PTS | D-Glucose [extracellular space] + Phosphoenolpyruvate [cytosol] ⇌ Pyruvate [cytosol] + D-glucose-6-phosphate [cytosol] | several | - | ptsP | -
trehalose transport via PEP:Pyr PTS | Phosphoenolpyruvate [cytosol] + TRHL [extracellular space] ⇌ Pyruvate [cytosol] + Trehalose 6-phosphate [cytosol] | several | - | ptsP | -
L-arabinose transport via proton symport | H+ [extracellular space] + L-Arabinose [extracellular space] ⇌ H+ [cytosol] + L-Arabinose [cytosol] | several | - | WKK_RS01655 | -
D-gluconate transport via proton symport, reversible | H+ [extracellular space] + GLCN [extracellular space] ⇌ H+ [cytosol] + GLCN [cytosol] | several | - | WKK_RS06000 | -
arginine/ornithine antiporter | L-Arginine [extracellular space] + Ornithine [cytosol] ⇌ L-Arginine [cytosol] + Ornithine [extracellular space] | several | - | WKK_RS03070 and WKK_RS00255 and WKK_RS01620 and WKK_RS03965 | -
nonpolar-amino-acid-transporting ATPase | H2O [cytosol] + ATP [cytosol] + L-Methionine [extracellular space] → ADP [cytosol] + Phosphate [cytosol] + L-Methionine [cytosol] + H+ [cytosol] | several | 3.6.3.22 | WKK_RS03205 and WKK_RS03215 | -
spermidine transport via ABC system | H2O [cytosol] + ATP [cytosol] + Spermidine [extracellular space] → ADP [cytosol] + Phosphate [cytosol] + H+ [cytosol] + Spermidine [cytosol] | several | 3.6.3.31 | WKK_RS05235 and WKK_RS05230 and WKK_RS05220 and WKK_RS05225 | -
D-xylose transport in via proton symport | H+ [extracellular space] + Xylose [extracellular space] ⇌ H+ [cytosol] + Xylose [cytosol] | several | - | WKK_RS01655 or WKK_RS04515 or WKK_RS04535 | -
D-methionine transport via ABC system | H2O [cytosol] + ATP [cytosol] + D-Methionine [extracellular space] → ADP [cytosol] + Phosphate [cytosol] + H+ [cytosol] + D-Methionine [cytosol] | several | 7.4.2.j | WKK_RS03205 and WKK_RS03215 | -
putrescine transport via ABC system | H2O [cytosol] + ATP [cytosol] + Putrescine [extracellular space] → ADP [cytosol] + Phosphate [cytosol] + H+ [cytosol] + Putrescine [cytosol] | several | 3.6.3.31 | WKK_RS05225 and WKK_RS05235 and WKK_RS05230 and WKK_RS05220 | -
D-galactose transport in via proton symport | H+ [extracellular space] + Galactose [extracellular space] ⇌ H+ [cytosol] + Galactose [cytosol] | several | - | WKK_RS01655 | -
Glycine betaine transport via ABC system | H2O [cytosol] + ATP [cytosol] + BET [extracellular space] → ADP [cytosol] + Phosphate [cytosol] + H+ [cytosol] + BET [cytosol] | several | 3.A.1.12.- | (WKK_RS01595 and WKK_RS01600) or WKK_RS03120 or WKK_RS03125 or WKK_RS01600 | -
nonpolar-amino-acid-transporting ATPase | H2O [cytosol] + ATP [cytosol] + L-Proline [extracellular space] → ADP [cytosol] + Phosphate [cytosol] + H+ [cytosol] + L-Proline [cytosol] | several | 3.6.3.22 | WKK_RS03120 or WKK_RS03125 | -
manganese transport in via proton symport | Mn2+ [extracellular space] + H+ [extracellular space] → Mn2+ [cytosol] + H+ [cytosol] | several | 2.A.55.-.- | WKK_RS04590 | -
monosaccharide-transporting ATPase | H2O [cytosol] + ATP [cytosol] + D-Ribose [extracellular space] → ADP [cytosol] + Phosphate [cytosol] + H+ [cytosol] + D-Ribose [cytosol] | several | 3.6.3.17 | rbsD or WKK_RS03075 | -
Crotono-betaine ABC transport | H2O [cytosol] + ATP [cytosol] + crotonobetaine [extracellular space] → ADP [cytosol] + Phosphate [cytosol] + H+ [cytosol] + crotonobetaine [cytosol] | several | - | WKK_RS01595 and WKK_RS01600 | -
ATP phosphohydrolase (polar-amino-acid-importing) | H2O [cytosol] + ATP [cytosol] + L-Glutamine [extracellular space] → ADP [cytosol] + Phosphate [cytosol] + L-Glutamine [cytosol] + H+ [cytosol] | several | 3.6.3.21, 7.4.2.1 | WKK_RS02140 and WKK_RS02135 | -
Lactose transport via proton symport | H+ [extracellular space] + LACT [extracellular space] ⇌ H+ [cytosol] + LACT [cytosol] | several | - | WKK_RS01675 | -
thiamine transport via ABC system | H2O [cytosol] + ATP [cytosol] + Thiamin [extracellular space] → ADP [cytosol] + Phosphate [cytosol] + H+ [cytosol] + Thiamin [cytosol] | several | 7.6.2.p | WKK_RS05570 and WKK_RS05565 | -

Genes: ptsP, WKK_RS01655, WKK_RS06000, WKK_RS03070, WKK_RS00255, WKK_RS01620, WKK_RS03965, WKK_RS03205, WKK_RS03215, WKK_RS05235, WKK_RS05230, WKK_RS05220, WKK_RS05225, WKK_RS04515, WKK_RS04535, WKK_RS01785, WKK_RS01795, WKK_RS01790, WKK_RS01595, WKK_RS01600, WKK_RS03120, WKK_RS03125, WKK_RS04590, rbsD, WKK_RS03075, WKK_RS02140, WKK_RS02135, WKK_RS01675, WKK_RS05570, WKK_RS05565